Sulfur metabolism in Yarrowia lipolytica CLIB122
Subsystem of importModel (LabFisUFV/lista-GEM), a genome-scale metabolic model of Yarrowia lipolytica CLIB122. It holds 16 reactions and 35 genes.

1. O-acetylhomoserine (thiol)-lyase (y000812), EC 2.5.1.47, 2.5.1.49
   methanethiol + O-acetyl-L-homoserine => acetate + H+ + L-methionine  (cytoplasm)
   Genes: YALI0D25168g
   Note: Reaction included due to orthology and bidirectional BLAST with S. cerevisiae gene, added by getModelFromHomology

2. sulfate adenylyltransferase (y001025), EC 2.7.7.4
   ATP + H+ + sulphate => 5'-adenylyl sulfate + diphosphate  (cytoplasm)
   Genes: YALI0B08184g
   Note: Reaction included due to orthology and bidirectional BLAST with S. cerevisiae gene, added by getModelFromHomology

3. adenylyl-sulfate kinase (y000154), EC 2.7.1.25
   5'-adenylyl sulfate + ATP => 3'-phospho-5'-adenylyl sulfate + ADP + H+  (cytoplasm)
   Genes: YALI0E00418g
   Note: Reaction included due to orthology with S. cerevisiae gene, added by getModelFromHomology

4. phosphoadenylyl-sulfate reductase (thioredoxin) (y000883), EC 1.8.4.8
   3'-phospho-5'-adenylyl sulfate + TRX1 => adenosine 3',5'-bismonophosphate + 2 H+ + sulphite + TRX1 disulphide  (cytoplasm)
   Genes: YALI0E31647g and YALI0B08140g
   Note: Reaction included due to orthology and bidirectional BLAST with S. cerevisiae gene, added by getModelFromHomology, manual curated grRules

5. 3',5'-bisphosphate nucleotidase (y000032), EC 3.1.3.7
   adenosine 3',5'-bismonophosphate + H2O => AMP + phosphate  (cytoplasm)
   Genes: YALI0F27665g
   Note: Reaction included due to orthology and bidirectional BLAST with S. cerevisiae gene, added by getModelFromHomology

6. sulfite reductase (NADPH2) (y001027), EC 1.8.1.2
   5 H+ + 3 NADPH + sulphite => 3 H2O + hydrogen sulfide + 3 NADP(+)  (cytoplasm)
   Genes: YALI0E16368g and YALI0D11176g
   Note: Reaction included due to bidirectional BLAST with S. cerevisiae gene, added by getModelFromHomology

7. cysteine synthase (y000312), EC 2.5.1.47, 2.5.1.49
   hydrogen sulfide + O-acetyl-L-serine => acetate + H+ + L-cysteine  (cytoplasm)
   Genes: YALI0D25168g
   Note: Reaction included due to orthology and bidirectional BLAST with S. cerevisiae gene, added by getModelFromHomology

8. cystathionine gamma-synthase (y000311), EC 2.5.1.48
   L-cysteine + O-acetyl-L-homoserine => acetate + H+ + L-cystathionine  (cytoplasm)
   Genes: YALI0D17402g
   Note: Reaction included due to orthology and bidirectional BLAST with S. cerevisiae gene, added by getModelFromHomology

9. O-acetylhomoserine (thiol)-lyase (y000813), EC 2.5.1.47, 2.5.1.49
   hydrogen sulfide + O-acetyl-L-homoserine => acetate + H+ + L-homocysteine  (cytoplasm)
   Genes: YALI0D25168g
   Note: Reaction included due to orthology and bidirectional BLAST with S. cerevisiae gene, added by getModelFromHomology

10. 3'-Phospho-5'-adenylyl sulfate 3'-phosphohydrolase (y300064), EC 3.1.3.7
   3'-phospho-5'-adenylyl sulfate + H2O => 5'-adenylyl sulfate + phosphate  (cytoplasm)
   Genes: YALI0F27665g
   Note: Reaction included from KEGG

11. (R)-lactate:ferricytochrome-c 2-oxidoreductase (y000001), EC 1.1.2.4, 1.1.99.-
   (R)-lactate [cytoplasm] + 2 ferricytochrome c [mitochondrion] => 2 ferrocytochrome c [mitochondrion] + pyruvate [cytoplasm]
   Genes: (YALI0C06446g and YALI0D09273g) or (YALI0E03212g and YALI0D09273g)
   Note: Reaction included due to orthology and bidirectional BLAST with S. cerevisiae gene, added by getModelFromHomology, manual curated grRules

12. ferrocytochrome-c:hydrogen-peroxide oxidoreductase (y000437), EC 1.11.1.5
   2 ferrocytochrome c + hydrogen peroxide => 2 ferricytochrome c + 2 H2O  (mitochondrion)
   Genes: YALI0D09273g and YALI0F20504g
   Note: Reaction included due to orthology and bidirectional BLAST with S. cerevisiae gene, added by getModelFromHomology, manual curated grRules

13. (R)-lactate:ferricytochrome-c 2-oxidoreductase (y000002), EC 1.1.2.4, 1.1.99.-
   (R)-lactate + 2 ferricytochrome c => 2 ferrocytochrome c + pyruvate  (mitochondrion)
   Genes: (YALI0C06446g and YALI0D09273g) or (YALI0E03212g and YALI0D09273g)
   Note: Reaction included due to orthology and bidirectional BLAST with S. cerevisiae gene, added by getModelFromHomology, manual curated grRules

14. ferrocytochrome-c:oxygen oxidoreductase (y000438), EC 1.9.3.1
   ferrocytochrome c [mitochondrion] + 1.266 H+ [mitochondrion] + 0.25 oxygen [mitochondrion] => ferricytochrome c [mitochondrion] + 0.633 H+ [cytoplasm] + 0.5 H2O [mitochondrion]
   Genes: YALI0D18568g and NP_075438 and NP_075434 and YALI0F04114g and YALI0E19723g and YALI0F03201g and YALI0E10144g and YALI0E16709g and YALI0F04103g and YALI0E12628g and YALI0D09273g and YALI0F03567g
   Note: Reaction included due to orthology and bidirectional BLAST with S. cerevisiae gene, added by getModelFromHomology, manual curated grRules

15. (S)-lactate:ferricytochrome-c 2-oxidoreductase (y000004), EC 1.1.2.3
   (S)-lactate [cytoplasm] + 2 ferricytochrome c [mitochondrion] => 2 ferrocytochrome c [mitochondrion] + pyruvate [cytoplasm]
   Genes: YALI0E21307g and YALI0D09273g
   Note: Reaction included due to orthology and bidirectional BLAST with S. cerevisiae gene, added by getModelFromHomology, manual curated grRules

16. ubiquinol:ferricytochrome c reductase (y000439), EC 1.10.2.2
   2 ferricytochrome c [mitochondrion] + 1.266 H+ [mitochondrion] + ubiquinol-6 [mitochondrion] => 2 ferrocytochrome c [mitochondrion] + 2.532 H+ [cytoplasm] + ubiquinone-6 [mitochondrion]
   Genes: NP_075443 and YALI0A14806g and YALI0E34037g and YALI0A02915g and YALI0F24673g and YALI0B01540g and YALI0C12210g and YALI0F01771g and YALI0A17468g and YALI0F08613g and YALI0D09273g
   Note: Reaction included due to orthology and bidirectional BLAST with S. cerevisiae gene, added by getModelFromHomology, manual curated grRules